Pantothenate and CoA biosynthesis - Pseudomonas sp. UW4
KEGG pathway ppuu00770
Organism: Pseudomonas sp. UW4 (Prokaryotes > Bacteria > other Gammaproteobacteria > Pseudomonas)
The steps and any description are KEGG's general ones. This genome's genes are matched to them by orthology.
Class: Metabolism > Metabolism of cofactors and vitamins

Pantothenate biosynthesis, valine/L-aspartate => pantothenate (module M00119, complete in this genome)
Step 1: L-Valine <=> 3-Methyl-2-oxobutanoic acid. L-Valine + 2-Oxoglutarate <=> 3-Methyl-2-oxobutanoic acid + L-Glutamate (R01214, EC 2.6.1.42). Catalysed by branched-chain amino acid aminotransferase: ilvE1 (PputUW4_00866), ilvE2 (PputUW4_02966).
Step 2: 3-Methyl-2-oxobutanoic acid => 2-Dehydropantoate. 5,10-Methylenetetrahydrofolate + 3-Methyl-2-oxobutanoic acid + H2O <=> Tetrahydrofolate + 2-Dehydropantoate (R01226, EC 2.1.2.11). Catalysed by 3-methyl-2-oxobutanoate hydroxymethyltransferase: panB (PputUW4_04631).
Step 3: 2-Dehydropantoate <=> (R)-Pantoate. (R)-Pantoate + NADP+ <=> 2-Dehydropantoate + NADPH + H+ (R02472, EC 1.1.1.169). Catalysed by 2-dehydropantoate 2-reductase: panE2 (PputUW4_04310), panE1 (PputUW4_01418).
Step 4: New starting compound: L-Aspartate => beta-Alanine. L-Aspartate <=> beta-Alanine + CO2 (R00489, EC 4.1.1.11). Catalysed by aspartate 1-decarboxylase: panD (PputUW4_04633).
Step 5: (R)-Pantoate + beta-Alanine => Pantothenate. ATP + (R)-Pantoate + beta-Alanine <=> AMP + Diphosphate + Pantothenate (R02473, EC 6.3.2.1). Catalysed by pantoate--beta-alanine ligase: panC (PputUW4_04632).

Coenzyme A biosynthesis, pantothenate => CoA (module M00120, complete in this genome)
Step 1: Pantothenate => D-4'-Phosphopantothenate. ATP + Pantothenate <=> ADP + D-4'-Phosphopantothenate (R03018, EC 2.7.1.33). Catalysed by type III pantothenate kinase: coaX (PputUW4_04899).
Step 2: D-4'-Phosphopantothenate => (R)-4'-Phosphopantothenoyl-L-cysteine. CTP + D-4'-Phosphopantothenate + L-Cysteine <=> CMP + Diphosphate + (R)-4'-Phosphopantothenoyl-L-cysteine (R04231, EC 6.3.2.5). Catalysed by phosphopantothenoylcysteine decarboxylase / phosphopantothenate---cysteine ligase: coaBC (PputUW4_05324).
Step 3: (R)-4'-Phosphopantothenoyl-L-cysteine => Pantetheine 4'-phosphate. (R)-4'-Phosphopantothenoyl-L-cysteine <=> Pantetheine 4'-phosphate + CO2 (R03269, EC 4.1.1.36). Catalysed by phosphopantothenoylcysteine decarboxylase / phosphopantothenate---cysteine ligase: coaBC.
Step 4: Pantetheine 4'-phosphate <=> Dephospho-CoA. ATP + Pantetheine 4'-phosphate <=> Diphosphate + Dephospho-CoA (R03035, EC 2.7.7.3). Catalysed by pantetheine-phosphate adenylyltransferase: coaD (PputUW4_05146).
Step 5: Dephospho-CoA => CoA. ATP + Dephospho-CoA <=> ADP + CoA (R00130, EC 2.7.1.24). Catalysed by dephospho-CoA kinase: coaE (PputUW4_04643).

Pyrimidine degradation, uracil => beta-alanine, thymine => 3-aminoisobutanoate (module M00046, complete in this genome)
Step 1: Uracil <=> 5,6-Dihydrouracil. 5,6-Dihydrouracil + NAD+ <=> Uracil + NADH + H+ (R00977, EC 1.3.1.1). Catalysed by dihydropyrimidine dehydrogenase (NAD+) subunit PreT: gltD2 (PputUW4_02929); dihydropyrimidine dehydrogenase (NAD+) subunit PreA: pyrD1 (PputUW4_02930).
Step 2: 5,6-Dihydrouracil => 3-Ureidopropionate. 5,6-Dihydrouracil + H2O <=> 3-Ureidopropionate (R02269, EC 3.5.2.2). Catalysed by dihydropyrimidinase: hydA (PputUW4_02928).
Step 3: 3-Ureidopropionate => beta-Alanine. 3-Ureidopropionate + H2O <=> beta-Alanine + CO2 + Ammonia (R00905, EC 3.5.1.6). Catalysed by beta-ureidopropionase / N-carbamoyl-L-amino-acid hydrolase: PputUW4_02926.
Step 4: New starting compound: Thymine => (R)-5,6-Dihydrothymine. (R)-5,6-Dihydrothymine + NAD+ <=> Thymine + NADH + H+ (R11026, EC 1.3.1.1). Catalysed by dihydropyrimidine dehydrogenase (NAD+) subunit PreT: gltD2; dihydropyrimidine dehydrogenase (NAD+) subunit PreA: pyrD1.
Step 5: (R)-5,6-Dihydrothymine => (R)-3-Ureidoisobutyrate. (R)-5,6-Dihydrothymine + H2O <=> (R)-3-Ureidoisobutyrate (R03055, EC 3.5.2.2). Catalysed by dihydropyrimidinase: hydA.
Step 6: (R)-3-Ureidoisobutyrate => (R)-3-Amino-2-methylpropanoate. (R)-3-Ureidoisobutyrate + H2O <=> (R)-3-Amino-2-methylpropanoate + CO2 + Ammonia (R04666, EC 3.5.1.6). Catalysed by beta-ureidopropionase / N-carbamoyl-L-amino-acid hydrolase: PputUW4_02926.

Further reactions
3-Aminopropanal => beta-Alanine. 3-Aminopropanal + NAD+ + H2O <=> beta-Alanine + NADH + H+ (R00904, EC 1.2.1.3). Catalysed by aldehyde dehydrogenase (NAD+): PputUW4_02736, PputUW4_02747.
Pantetheine 4'-phosphate <=> Dephospho-CoA. Dephospho-CoA + H2O <=> Pantetheine 4'-phosphate + AMP (R03036, EC 3.6.1.9). Catalysed by nucleoside triphosphate diphosphatase: mazG (PputUW4_04104).
Acyl-carrier protein => Pantetheine 4'-phosphate + Apo-[acyl-carrier protein]. Acyl-carrier protein + H2O <=> Pantetheine 4'-phosphate + Apo-[acyl-carrier protein] (R01623, EC 3.1.4.14). Catalysed by acyl carrier protein phosphodiesterase: PputUW4_01219.
Pyruvate => (S)-2-Acetolactate. (S)-2-Acetolactate + CO2 <=> 2 Pyruvate (R00226, EC 2.2.1.6). Catalysed by acetolactate synthase I/II/III large subunit: PputUW4_04355, ilvB (PputUW4_04613), PputUW4_00877; acetolactate synthase I/III small subunit: ilvH (PputUW4_04612).
(S)-2-Acetolactate => (R)-2,3-Dihydroxy-3-methylbutanoate. (R)-2,3-Dihydroxy-3-methylbutanoate + NADP+ <=> (S)-2-Acetolactate + NADPH + H+ (R04439, EC 1.1.1.86). Catalysed by ketol-acid reductoisomerase: ilvC (PputUW4_04611).
(R)-2,3-Dihydroxy-3-methylbutanoate => 3-Methyl-2-oxobutanoic acid. (R)-2,3-Dihydroxy-3-methylbutanoate <=> 3-Methyl-2-oxobutanoic acid + H2O (R04441, EC 4.2.1.9). Catalysed by dihydroxy-acid dehydratase: ilvD1 (PputUW4_02057), ilvD3 (PputUW4_05153).
Pantetheine => Pantetheine 4'-phosphate. ATP + Pantetheine <=> ADP + Pantetheine 4'-phosphate (R02971, EC 2.7.1.33). Catalysed by type III pantothenate kinase: coaX.
N-((R)-Pantothenoyl)-L-cysteine => (R)-4'-Phosphopantothenoyl-L-cysteine. ATP + N-((R)-Pantothenoyl)-L-cysteine <=> ADP + (R)-4'-Phosphopantothenoyl-L-cysteine (R04391, EC 2.7.1.33). Catalysed by type III pantothenate kinase: coaX.

Other genes on the map
PputUW4_02572: aldehyde dehydrogenase [K00138; EC 1.2.1.-]

Modules complete in this genome
Valine/isoleucine biosynthesis, pyruvate => valine / 2-oxobutanoate => isoleucine (M00019)
Pyrimidine degradation, uracil => beta-alanine, thymine => 3-aminoisobutanoate (M00046)
Pantothenate biosynthesis, valine/L-aspartate => pantothenate (M00119)
Coenzyme A biosynthesis, pantothenate => CoA (M00120)
